Orth2011_E.coli_MetabolicNetwork (findCP/findCPcli): Reactions with no subsystem (part 3 of 4)
Organism: Escherichia coli str. K-12 substr. MG1655
764 reactions and 140 genes.

465. phosphoethanolamine transferase (c-C16:1)
   KDO(2)-lipid (A) + phosphatidylethanolamine (dihexadec-9enoyl, n-C16:1) => 1,2-Diacyl-sn-glycerol (dihexadec-9-enoyl, n-C16:1) + phosphoethanolamine KDO(2)-lipid (A)  (periplasm)
   Genes: eptB Closed in the default model.

466. 1,2 diacylglycerol transport via flipping (periplasm to cytoplasm, n-C16:1)
   1,2-Diacyl-sn-glycerol (dihexadec-9-enoyl, n-C16:1) [periplasm] => 1,2-Diacyl-sn-glycerol (dihexadec-9-enoyl, n-C16:1) [cytoplasm] Closed in the default model.

467. phosphoethanolamine lipid A transport via ABC system (periplasm to extracellular)
   ATP [cytoplasm] + phosphoethanolamine KDO(2)-lipid (A) [periplasm] + H2O [cytoplasm] => ADP [cytoplasm] + phosphoethanolamine KDO(2)-lipid (A) [extracellular] + H+ [cytoplasm] + Phosphate [cytoplasm] Closed in the default model.

468. phosphoethanolamine transferase (c-C16:1)
   KDO(2)-lipid (A) + phosphatidylethanolamine (dioctadec-11-enoyl, n-C18:1) => 1,2-Diacyl-sn-glycerol (dioctadec-11-enoyl, n-C18:1) + phosphoethanolamine KDO(2)-lipid (A)  (periplasm)
   Genes: eptB Closed in the default model.

469. 1,2 diacylglycerol transport via flipping (periplasm to cytoplasm, n-C18:1)
   1,2-Diacyl-sn-glycerol (dioctadec-11-enoyl, n-C18:1) [periplasm] => 1,2-Diacyl-sn-glycerol (dioctadec-11-enoyl, n-C18:1) [cytoplasm] Closed in the default model.

470. Endotoxin Synthesis (palmitoleoyl ACP)
   cis-hexadec-9-enoyl-[acyl-carrier protein] (n-C16:1) + KDO(2)-lipid IV(A) => acyl carrier protein + KDO(2)-lipid IV(A) with palmitoleoyl  (cytoplasm)
   Genes: lpxP Closed in the default model.

471. Endotoxin Synthesis (myristoyl transferase)
   KDO(2)-lipid IV(A) with palmitoleoyl + Myristoyl-ACP (n-C14:0ACP) => acyl carrier protein + cold adapted KDO(2)-lipid (A)  (cytoplasm)
   Genes: lpxM Closed in the default model.

472. lipid (cold) A transport via ABC system (periplasm)
   ATP [cytoplasm] + H2O [cytoplasm] + cold adapted KDO(2)-lipid (A) [cytoplasm] => ADP [cytoplasm] + H+ [cytoplasm] + cold adapted KDO(2)-lipid (A) [periplasm] + Phosphate [cytoplasm]
   Genes: msbA Closed in the default model.

473. cold lipid A transport via ABC system (periplasm to extracellular)
   ATP [cytoplasm] + H2O [cytoplasm] + cold adapted KDO(2)-lipid (A) [periplasm] => ADP [cytoplasm] + H+ [cytoplasm] + cold adapted KDO(2)-lipid (A) [extracellular] + Phosphate [cytoplasm] Closed in the default model.

474. KDO(2)-lipid IV A transport via ABC system (periplasm)
   ATP [cytoplasm] + H2O [cytoplasm] + KDO(2)-lipid IV(A) [cytoplasm] => ADP [cytoplasm] + H+ [cytoplasm] + KDO(2)-lipid IV(A) [periplasm] + Phosphate [cytoplasm]
   Genes: msbA

475. KDO(2)-lipid IV A transport via ABC system (periplasm to extracellular)
   ATP [cytoplasm] + H2O [cytoplasm] + KDO(2)-lipid IV(A) [periplasm] => ADP [cytoplasm] + H+ [cytoplasm] + KDO(2)-lipid IV(A) [extracellular] + Phosphate [cytoplasm]

476. maltose transport via PEP:Pyr PTS (periplasm)
   Phosphoenolpyruvate => Pyruvate  (cytoplasm) Closed in the default model.

477. 2-O-alpha-mannosyl-D-glycerate transport via PEP:Pyr PTS (periplasm)
   Phosphoenolpyruvate => 2(alpha-D-Mannosyl-6-phosphate)-D-glycerate + Pyruvate  (cytoplasm)

478. D-mannose transport via PEP:Pyr PTS (periplasm)
   Phosphoenolpyruvate => D-Mannose 6-phosphate + Pyruvate  (cytoplasm) Closed in the default model.

479. mannitol transport via PEP:Pyr PTS (periplasm)
   Phosphoenolpyruvate => D-Mannitol 1-phosphate + Pyruvate  (cytoplasm)

480. pyruvate kinase, EC 2.7.1.40
   ADP + H+ + Phosphoenolpyruvate => ATP + Pyruvate  (cytoplasm)

481. D-sorbitol transport via PEP:Pyr PTS (periplasm)
   Phosphoenolpyruvate => Pyruvate + D-Sorbitol 6-phosphate  (cytoplasm) Closed in the default model.

482. trehalose transport via PEP:Pyr PTS (periplasm), EC 2.7.1.69
   Phosphoenolpyruvate => Pyruvate + alpha,alpha'-Trehalose 6-phosphate  (cytoplasm) Closed in the default model.

483. L-valine reversible transport via proton symport (periplasm)
   H+ [cytoplasm] + L-Valine [cytoplasm] => H+ [periplasm]

484. iron (II) transport via diffusion (extracellular to periplasm)
   Fe2+ [extracellular] => Fe2+ [periplasm]

485. ferric-dicitrate transport via ton system (extracellular)
   H+ [periplasm] => Fe(III)dicitrate [periplasm] + H+ [cytoplasm]

486. ferric 2,3-dihydroxybenzoylserine transport via ton system (extracellular)
   H+ [periplasm] => ferric 2,3-dihydroxybenzoylserine [periplasm] + H+ [cytoplasm] Closed in the default model.

487. Fe(III)hydroxamine transport via ton system (extracellular)
   Fe(III)hydroxamate [extracellular] + H+ [periplasm] => Fe(III)hydroxamate [periplasm] + H+ [cytoplasm] Closed in the default model.

488. iron (III) transport via diffusion (extracellular to periplasm)
   Fe3+ [periplasm] => Fe3+ [extracellular]

489. ferrichrome transport via ton system (extracellular)
   Ferrichrome [extracellular] + H+ [periplasm] => Ferrichrome [periplasm] + H+ [cytoplasm] Closed in the default model.

490. Fe-enterobactin transport via ton system (extracellular)
   Fe-enterobactin [extracellular] + H+ [periplasm] => Fe-enterobactin [periplasm] + H+ [cytoplasm] Closed in the default model.

491. enterochelin transport (secretion)
   Enterochelin [cytoplasm] + H+ [periplasm] => Enterochelin [periplasm] + H+ [cytoplasm]
   Genes: entS

492. ferroxamine transport via ton system (extracellular)
   ferroxamine [extracellular] + H+ [periplasm] => ferroxamine [periplasm] + H+ [cytoplasm] Closed in the default model.

493. Fructoselysine transport via proton symport (periplasm)
   H+ [periplasm] => fructoselysine [cytoplasm] + H+ [cytoplasm]
   Genes: frlA Closed in the default model.

494. D-fructuronate transport via proton symport, reversible (periplasm)
   H+ [periplasm] => H+ [cytoplasm]
   Genes: gntP Closed in the default model.

495. L-fucose transport via proton symport (periplasm)
   H+ [periplasm] => L-Fucose [cytoplasm] + H+ [cytoplasm]
   Genes: fucP Closed in the default model.

496. Fumarate transport via proton symport (2 H) (periplasm)
   2 H+ [periplasm] => Fumarate [cytoplasm] + 2 H+ [cytoplasm]
   Genes: dctA Closed in the default model.

497. Fumarate transport via proton symport (3 H) (periplasm)
   3 H+ [periplasm] => Fumarate [cytoplasm] + 3 H+ [cytoplasm] Closed in the default model.

498. Glucose-1-phosphatase, EC 3.1.3.10
   D-Glucose 1-phosphate + H2O => D-Glucose + Phosphate  (periplasm)
   Genes: agp

499. D-glucose transport via ABC system (periplasm), EC 3.6.3.17
   ATP [cytoplasm] + D-Glucose [periplasm] + H2O [cytoplasm] => ADP [cytoplasm] + D-Glucose [cytoplasm] + H+ [cytoplasm] + Phosphate [cytoplasm] Closed in the default model.

500. D-glucose transport in via proton symport (periplasm)
   D-Glucose [periplasm] + H+ [periplasm] => D-Glucose [cytoplasm] + H+ [cytoplasm]
   Genes: galP Closed in the default model.

501. glucose transport via diffusion (extracellular to periplasm)
   D-Glucose [extracellular] <=> D-Glucose [periplasm]

502. sn-glycerol-3-phosphocholine transport via ABC system (periplasm)
   ATP + H2O => ADP + sn-Glycero-3-phosphocholine + H+ + Phosphate  (cytoplasm) Closed in the default model.

503. sn-glycerol-3-phosphoethanolamine transport via ABC system (periplasm)
   ATP [cytoplasm] + sn-Glycero-3-phosphoethanolamine [periplasm] + H2O [cytoplasm] => ADP [cytoplasm] + sn-Glycero-3-phosphoethanolamine [cytoplasm] + H+ [cytoplasm] + Phosphate [cytoplasm] Closed in the default model.

504. sn-glycerol-3-phosphoglycerol transport via ABC system (periplasm)
   ATP [cytoplasm] + Glycerophosphoglycerol [periplasm] + H2O [cytoplasm] => ADP [cytoplasm] + Glycerophosphoglycerol [cytoplasm] + H+ [cytoplasm] + Phosphate [cytoplasm] Closed in the default model.

505. sn-glycerol-3-phosphoethanolamine transport via ABC system (periplasm)
   ATP + H2O => ADP + sn-Glycero-3-phospho-1-inositol + H+ + Phosphate  (cytoplasm) Closed in the default model.

506. sn-glycerol-3-phosphoserine transport via ABC system (periplasm)
   ATP + H2O => ADP + Glycerophosphoserine + H+ + Phosphate  (cytoplasm) Closed in the default model.

507. Glucose-6-phosphate transport via phosphate antiport (periplasm)
   2 Phosphate [cytoplasm] => D-Glucose 6-phosphate [cytoplasm] + 2 Phosphate [periplasm]
   Genes: uhpT

508. L-galactonate transport via proton symport (periplasm)
   H+ [periplasm] => L-Galactonate [cytoplasm] + H+ [cytoplasm]
   Genes: lgoT Closed in the default model.

509. D-galactonate transport via proton symport (periplasm)
   H+ [periplasm] => D-Galactonate [cytoplasm] + H+ [cytoplasm]
   Genes: dgoT Closed in the default model.

510. D-galactarte transport via proton symport, reversible (periplasm)
   H+ [periplasm] => D-Galactarate [cytoplasm] + H+ [cytoplasm] Closed in the default model.

511. D-galacturonate transport via proton symport, reversible (periplasm)
   H+ [periplasm] => H+ [cytoplasm]
   Genes: exuT Closed in the default model.

512. D-galactose transport via ABC system (periplasm), EC 3.6.3.17
   ATP [cytoplasm] + D-Galactose [periplasm] + H2O [cytoplasm] => ADP [cytoplasm] + D-Galactose [cytoplasm] + H+ [cytoplasm] + Phosphate [cytoplasm] Closed in the default model.

513. D-galactose transport in via proton symport (periplasm)
   D-Galactose [periplasm] + H+ [periplasm] => D-Galactose [cytoplasm] + H+ [cytoplasm]
   Genes: galP

514. D-Glucosamine 6-phosphate transport via phosphate antiport (periplasm)
   2 Phosphate [cytoplasm] => D-Glucosamine 6-phosphate [cytoplasm] + 2 Phosphate [periplasm]
   Genes: uhpT Closed in the default model.

515. D-gluconate transport via proton symport, reversible (periplasm)
   D-Gluconate [periplasm] + H+ [periplasm] => D-Gluconate [cytoplasm] + H+ [cytoplasm] Closed in the default model.

516. D-glucarate transport via proton symport, reversible (periplasm)
   H+ [periplasm] => D-Glucarate [cytoplasm] + H+ [cytoplasm] Closed in the default model.

517. glucosyltransferase I (LPS core synthesis)
   inner core oligosaccharide lipid A (E coli) + UDPglucose => glucosyl-inner core oligosaccharide lipid A + H+ + UDP  (cytoplasm)
   Genes: waaG Closed in the default model.

518. galactosyltransferase I (LPS core synthesis)
   glucosyl-inner core oligosaccharide lipid A + UDPglucose => galactosyl-glucosyl-inner core oligosaccharide lipid A + H+ + UDP  (cytoplasm)
   Genes: waaB Closed in the default model.

519. glucosyltransferase II (LPS core synthesis)
   galactosyl-glucosyl-inner core oligosaccharide lipid A + UDPglucose => glucosyl-galactosyl-glucosyl-inner core oligosaccharide lipid A + H+ + UDP  (cytoplasm)
   Genes: waaO Closed in the default model.

520. glucosyltransferase III (LPS core synthesis)
   glucosyl-galactosyl-glucosyl-inner core oligosaccharide lipid A + UDPglucose => glucosyl-glucosyl-galactosyl-glucosyl-inner core oligosaccharide lipid A + H+ + UDP  (cytoplasm)
   Genes: waaJ Closed in the default model.

521. heptosyltransferase IV (LPS core synthesis), EC 2.4.1.56
   ADP-L-glycero-D-manno-heptose + glucosyl-glucosyl-galactosyl-glucosyl-inner core oligosaccharide lipid A => ADP + core oligosaccharide lipid A + H+  (cytoplasm)
   Genes: waaU Closed in the default model.

522. core oligosaccharide lipid A transport via ABC system (periplasm)
   ATP [cytoplasm] + core oligosaccharide lipid A [cytoplasm] + H2O [cytoplasm] => ADP [cytoplasm] + core oligosaccharide lipid A [periplasm] + H+ [cytoplasm] + Phosphate [cytoplasm]
   Genes: msbA Closed in the default model.

523. core oligosaccharide lipid A transport via ABC system (periplasm to extracellular)
   ATP [cytoplasm] + core oligosaccharide lipid A [periplasm] + H2O [cytoplasm] => ADP [cytoplasm] + core oligosaccharide lipid A [extracellular] + H+ [cytoplasm] + Phosphate [cytoplasm] Closed in the default model.

524. core oligosaccharide lipid A:hexadecanoate transferase (n-C16:0) (extracellular membrane)
   core oligosaccharide lipid A + H+ => H2O + hepta-acylated core oligosaccharide lipid A (E. coli)  (extracellular)
   Genes: pagP Closed in the default model.

525. 4-amino-4-deoxy-L-arabinotransferase (LPS lipid A modification, periplasmic face of membrane))
   core oligosaccharide lipid A + undecaprenyl phosphate-4-amino-4-deoxy-L-arabinose => 4-Amino-4-deoxy-L-arabinose modified core oligosaccharide lipid A + Undecaprenyl phosphate  (periplasm)
   Genes: arnT Closed in the default model.

526. arabinose modified core oligosaccharide lipid A transport via ABC system (periplasm to extracellular)
   4-Amino-4-deoxy-L-arabinose modified core oligosaccharide lipid A [periplasm] + ATP [cytoplasm] + H2O [cytoplasm] => 4-Amino-4-deoxy-L-arabinose modified core oligosaccharide lipid A [extracellular] + ADP [cytoplasm] + H+ [cytoplasm] + Phosphate [cytoplasm] Closed in the default model.

527. D-glucuronate transport via proton symport, reversible (periplasm)
   D-Glucuronate [periplasm] + H+ [periplasm] => H+ [cytoplasm] Closed in the default model.

528. D-glucose transport via diffusion (extracellular to periplasm) irreversible
   D-Glucose [extracellular] => D-Glucose [periplasm]
   Genes: lamB

529. L-glutamine transport via ABC system (periplasm), EC 3.6.3.21
   ATP + H2O => ADP + L-Glutamine + H+ + Phosphate  (cytoplasm) Closed in the default model.

530. Glycine betaine transport via ABC system (periplasm)
   ATP + H2O => ADP + H+ + Phosphate  (cytoplasm) Closed in the default model.

531. Glycine betaine transport via proton symport (periplasm)
   H+ [periplasm] => H+ [cytoplasm] Closed in the default model.

532. sn-Glycerol 2-phosphate transport via ABC system (periplasm)
   ATP + H2O => ADP + Glycerol 2-phosphate + H+ + Phosphate  (cytoplasm) Closed in the default model.

533. sn-Glycerol 3-phosphate transport via ABC system (periplasm), EC 3.6.3.20
   ATP [cytoplasm] + Glycerol 3-phosphate [periplasm] + H2O [cytoplasm] => ADP [cytoplasm] + Glycerol 3-phosphate [cytoplasm] + H+ [cytoplasm] + Phosphate [cytoplasm] Closed in the default model.

534. Glycerol-3-phosphate : phosphate antiporter (periplasm)
   Glycerol 3-phosphate [periplasm] + Phosphate [cytoplasm] => Glycerol 3-phosphate [cytoplasm] + Phosphate [periplasm]
   Genes: glpT Closed in the default model.

535. D-glycerate transport via proton symport, reversible (periplasm)
   H+ [periplasm] => (R)-Glycerate [cytoplasm] + H+ [cytoplasm]

536. D-glycero-D-manno-heptose 7-phosphate kinase
   ATP + D-Glycero-D-manno-heptose 7-phosphate => ADP + D-Glycero-D-manno-heptose 1,7-bisphosphate + H+  (cytoplasm)
   Genes: hldE Closed in the default model.

537. D-glycero-D-manno-heptose 1,7-bisphosphate phosphatase
   D-Glycero-D-manno-heptose 1,7-bisphosphate + H2O => D-Glycero-D-manno-heptose 1-phosphate + Phosphate  (cytoplasm)
   Genes: gmhB Closed in the default model.

538. D-glycero-D-manno-hepose 1-phosphate adenyltransferase, EC 2.7.7.70
   ATP + D-Glycero-D-manno-heptose 1-phosphate + H+ => ADP-D-glycero-D-manno-heptose + Diphosphate  (cytoplasm)
   Genes: hldE Closed in the default model.

539. ADP-D-glycero-D-manno-heptose epimerase, EC 5.1.3.20
   ADP-D-glycero-D-manno-heptose => ADP-L-glycero-D-manno-heptose  (cytoplasm)
   Genes: rfaD

540. guanosine transport in via proton symport (periplasm)
   Guanosine [periplasm] + H+ [periplasm] => Guanosine [cytoplasm] + H+ [cytoplasm]
   Genes: nupG Closed in the default model.

541. guanine transport in via proton symport (periplasm)
   H+ [periplasm] => Guanine [cytoplasm] + H+ [cytoplasm]
   Genes: xanP Closed in the default model.

542. H2O transport via diffusion (extracellular to periplasm)
   H2O [periplasm] => H2O [extracellular]

543. H2O transport via diffusion (periplasm)
   H2O [cytoplasm] => H2O [periplasm]

544. hydrogen transport diffusion (periplasm)
   H2 [periplasm] => H2 [cytoplasm]
   Genes: spontaneous Closed in the default model.

545. 3-hydroxycinnamic acid transport via proton symport, reversible (periplasm)
   H+ [periplasm] => 3-hydroxycinnamic acid [cytoplasm] + H+ [cytoplasm]
   Genes: mhpT Closed in the default model.

546. hexanoate transport via proton symport, reversible (periplasm)
   H+ [periplasm] => H+ [cytoplasm] + Hexanoate (n-C6:0) [cytoplasm]
   Genes: atoE

547. L-histidine transport via ABC system (periplasm), EC 3.6.3.21
   ATP + H2O => ADP + H+ + L-Histidine + Phosphate  (cytoplasm) Closed in the default model.

548. L-histidine reversible transport via proton symport (periplasm)
   H+ [periplasm] => H+ [cytoplasm] + L-Histidine [cytoplasm]
   Genes: aroP

549. L-homoserineserine efflux via proton symport
   H+ [periplasm] + L-Homoserine [cytoplasm] => H+ [cytoplasm] Closed in the default model.

550. 3-(3-hydroxyphenyl)propionate transport via proton symport, reversible (periplasm)
   H+ [periplasm] => 3-(3-hydroxy-phenyl)propionate [cytoplasm] + H+ [cytoplasm]
   Genes: mhpT

551. proton transport via diffusion (extracellular to periplasm)
   H+ [extracellular] <=> H+ [periplasm]

552. L-idonate transport via proton symport, reversible (periplasm), EC 3.6.3
   H+ [periplasm] => H+ [cytoplasm]
   Genes: idnT

553. L-isoleucine transport via ABC system (periplasm)
   ATP + H2O => ADP + H+ + L-Isoleucine + Phosphate  (cytoplasm) Closed in the default model.

554. L-isoleucine reversible transport via proton symport (periplasm)
   H+ [periplasm] => H+ [cytoplasm] + L-Isoleucine [cytoplasm]
   Genes: brnQ

555. Na+/myo-inositol symporter (periplasm)
   myo-Inositol [periplasm] + Sodium [periplasm] => Sodium [cytoplasm]
   Genes: yidK Closed in the default model.

556. isethionate transport via ABC system (periplasm)
   ATP + H2O => ADP + H+ + Isethionic acid + Phosphate  (cytoplasm) Closed in the default model.

557. potassium transport via diffusion (extracellular to periplasm)
   potassium [extracellular] => potassium [periplasm]

558. L-lactate reversible transport via proton symport (periplasm)
   H+ [periplasm] => H+ [cytoplasm] + L-Lactate [cytoplasm]

559. L-alanyl-D-glutamate transport in via proton symport (periplasm)
   H+ [periplasm] => L-alanine-D-glutamate [cytoplasm] + H+ [cytoplasm] Closed in the default model.

560. L-alanyl-L-glutamate transport in via proton symport (periplasm)
   H+ [periplasm] => L-alanine-L-glutamate [cytoplasm] + H+ [cytoplasm] Closed in the default model.

561. L-leucine transport via ABC system (periplasm)
   ATP + H2O => ADP + H+ + L-Leucine + Phosphate  (cytoplasm) Closed in the default model.

562. L-leucine reversible transport via proton symport (periplasm)
   H+ [periplasm] => H+ [cytoplasm] + L-Leucine [cytoplasm]
   Genes: brnQ

563. Lipoate transport via proton symport (periplasm)
   H+ [periplasm] => H+ [cytoplasm] + Lipoate [cytoplasm] Closed in the default model.

564. L-Lyxose transport via proton symport (periplasm)
   H+ [periplasm] => H+ [cytoplasm] + L-Lyxose [cytoplasm]
   Genes: rhaT Closed in the default model.

565. D-Malate transport via proton symport (2 H) (periplasm)
   2 H+ [periplasm] => 2 H+ [cytoplasm] + D-Malate [cytoplasm]
   Genes: dctA Closed in the default model.

566. maltohexaose transport via ABC system (periplasm)
   ATP + H2O => ADP + H+ + Maltohexaose + Phosphate  (cytoplasm)

567. maltopentaose transport via ABC system (periplasm)
   ATP + H2O => ADP + H+ + Maltopentaose + Phosphate  (cytoplasm) Closed in the default model.

568. Maltotriose transport via ABC system (periplasm), EC 3.6.3
   ATP + H2O => ADP + H+ + Maltotriose + Phosphate  (cytoplasm) Closed in the default model.

569. maltotetraose transport via ABC system (periplasm), EC 3.6.3
   ADP + H+ + Maltotetraose + Phosphate => ATP + H2O  (cytoplasm)

570. maltose transport via ABC system (periplasm), EC 3.6.3.19
   ATP + H2O => ADP + H+ + Maltose + Phosphate  (cytoplasm)

571. Mannose-6-phosphate transport via phosphate antiport (periplasm)
   2 Phosphate [cytoplasm] => D-Mannose 6-phosphate [cytoplasm] + 2 Phosphate [periplasm]
   Genes: uhpT

572. D-methionine transport via ABC system (periplasm)
   ATP + H2O => ADP + H+ + Phosphate  (cytoplasm) Closed in the default model.

573. L-methionine S-oxide transport via ABC system (periplasm)
   ATP + H2O => ADP + H+ + L-Methionine Sulfoxide + Phosphate  (cytoplasm) Closed in the default model.

574. L-methionine R-oxide transport via ABC system (periplasm)
   ATP + H2O => ADP + H+ + L-methionine-R-sulfoxide + Phosphate  (cytoplasm) Closed in the default model.

575. L-methionine transport via ABC system (periplasm)
   ATP + H2O => ADP + H+ + L-Methionine + Phosphate  (cytoplasm) Closed in the default model.

576. magnesium (Mg+2) transport via diffusion (extracellular to periplasm)
   magnesium [extracellular] => magnesium [periplasm]

577. S-methylmethionine permease (periplasm)
   H+ [periplasm] => H+ [cytoplasm] + S-Methyl-L-methionine [cytoplasm]
   Genes: mmuP

578. Manganese (Mn+2) transport via diffusion (extracellular to periplasm)
   Mn2+ [extracellular] => Mn2+ [periplasm]

579. manganese (Mn+2) transport in via proton symport (periplasm)
   H+ [periplasm] + Mn2+ [periplasm] => H+ [cytoplasm] + Mn2+ [cytoplasm]
   Genes: mntH Closed in the default model.

580. molybdate transport via diffusion (extracellular to periplasm)
   Molybdate [extracellular] => Molybdate [periplasm]

581. methanesulfonate transport via ABC system (periplasm)
   ATP + H2O => ADP + H+ + methanesulfonate + Phosphate  (cytoplasm) Closed in the default model.

582. ammonia transport via diffusion (extracellular to periplasm)
   Ammonium [extracellular] => Ammonium [periplasm]

583. nickel transport via diffusion (extracellular to periplasm)
   nickel [extracellular] => nickel [periplasm]

584. NMN transport via NMN glycohydrolase (periplasm), EC 3.2.2.14
   H2O => H+ + Nicotinamide + alpha-D-Ribose 5-phosphate  (cytoplasm) Closed in the default model.

585. oxygen transport via diffusion (extracellular to periplasm)
   O2 [extracellular] => O2 [periplasm]

586. Orotate transport via proton symport (2 H) (periplasm)
   2 H+ [periplasm] => 2 H+ [cytoplasm] + Orotate [cytoplasm]
   Genes: dctA Closed in the default model.

587. phosphatidate transport via ABC system (n-C12:0, periplasm)
   ATP [cytoplasm] + H2O [cytoplasm] + 1,2-didodecanoyl-sn-glycerol 3-phosphate [cytoplasm] => ADP [cytoplasm] + H+ [cytoplasm] + 1,2-didodecanoyl-sn-glycerol 3-phosphate [periplasm] + Phosphate [cytoplasm]
   Genes: msbA Closed in the default model.

588. phosphatidate transport via ABC system (n-C14:0, periplasm)
   ATP [cytoplasm] + H2O [cytoplasm] + 1,2-ditetradecanoyl-sn-glycerol 3-phosphate [cytoplasm] => ADP [cytoplasm] + H+ [cytoplasm] + 1,2-ditetradecanoyl-sn-glycerol 3-phosphate [periplasm] + Phosphate [cytoplasm]
   Genes: msbA Closed in the default model.

589. phosphatidate transport via ABC system (n-C14:1, periplasm)
   ATP [cytoplasm] + H2O [cytoplasm] + 1,2-ditetradec-7-enoyl-sn-glycerol 3-phosphate [cytoplasm] => ADP [cytoplasm] + H+ [cytoplasm] + 1,2-ditetradec-7-enoyl-sn-glycerol 3-phosphate [periplasm] + Phosphate [cytoplasm]
   Genes: msbA Closed in the default model.

590. phosphatidate transport via ABC system (n-C16:0, periplasm)
   ATP [cytoplasm] + H2O [cytoplasm] + 1,2-dihexadecanoyl-sn-glycerol 3-phosphate [cytoplasm] => ADP [cytoplasm] + H+ [cytoplasm] + 1,2-dihexadecanoyl-sn-glycerol 3-phosphate [periplasm] + Phosphate [cytoplasm]
   Genes: msbA Closed in the default model.

591. phosphatidate transport via ABC system (n-C16:1, periplasm)
   ATP [cytoplasm] + H2O [cytoplasm] + 1,2-dihexadec-9-enoyl-sn-glycerol 3-phosphate [cytoplasm] => ADP [cytoplasm] + H+ [cytoplasm] + 1,2-dihexadec-9-enoyl-sn-glycerol 3-phosphate [periplasm] + Phosphate [cytoplasm]
   Genes: msbA Closed in the default model.

592. phosphatidate transport via ABC system (n-C18:0, periplasm)
   ATP [cytoplasm] + H2O [cytoplasm] + 1,2-dioctadecanoyl-sn-glycerol 3-phosphate [cytoplasm] => ADP [cytoplasm] + H+ [cytoplasm] + 1,2-dioctadecanoyl-sn-glycerol 3-phosphate [periplasm] + Phosphate [cytoplasm]
   Genes: msbA Closed in the default model.

593. phosphatidate transport via ABC system (n-C18:1, periplasm)
   ATP [cytoplasm] + H2O [cytoplasm] + 1,2-dioctadec-11-enoyl-sn-glycerol 3-phosphate [cytoplasm] => ADP [cytoplasm] + H+ [cytoplasm] + 1,2-dioctadec-11-enoyl-sn-glycerol 3-phosphate [periplasm] + Phosphate [cytoplasm]
   Genes: msbA Closed in the default model.

594. phenylacetaldehyde reversible transport via proton symport (periplasm)
   H+ [periplasm] + Phenylacetaldehyde [periplasm] => H+ [cytoplasm] + Phenylacetaldehyde [cytoplasm]

595. phosphatidylethanolamine transport via ABC system (n-C12:0, periplasm)
   ATP [cytoplasm] + H2O [cytoplasm] + phosphatidylethanolamine (didodecanoyl, n-C12:0) [cytoplasm] => ADP [cytoplasm] + H+ [cytoplasm] + phosphatidylethanolamine (didodecanoyl, n-C12:0) [periplasm] + Phosphate [cytoplasm]
   Genes: msbA Closed in the default model.

596. phosphatidylethanolamine transport via ABC system (n-C14:0, periplasm)
   ATP [cytoplasm] + H2O [cytoplasm] + phosphatidylethanolamine (ditetradecanoyl, n-C14:0) [cytoplasm] => ADP [cytoplasm] + H+ [cytoplasm] + phosphatidylethanolamine (ditetradecanoyl, n-C14:0) [periplasm] + Phosphate [cytoplasm]
   Genes: msbA

597. phosphatidylethanolamine transport via ABC system (n-C14:1, periplasm)
   ATP [cytoplasm] + H2O [cytoplasm] + phosphatidylethanolamine (ditetradec-7-enoyl, n-C14:1) [cytoplasm] => ADP [cytoplasm] + H+ [cytoplasm] + phosphatidylethanolamine (ditetradec-7-enoyl, n-C14:1) [periplasm] + Phosphate [cytoplasm]
   Genes: msbA Closed in the default model.

598. phosphatidylethanolamine transport via ABC system (n-C16:0, periplasm)
   ATP [cytoplasm] + H2O [cytoplasm] + phosphatidylethanolamine (dihexadecanoyl, n-C16:0) [cytoplasm] => ADP [cytoplasm] + H+ [cytoplasm] + phosphatidylethanolamine (dihexadecanoyl, n-C16:0) [periplasm] + Phosphate [cytoplasm]
   Genes: msbA

599. phosphatidylethanolamine transport via ABC system (n-C16:1, periplasm)
   ATP [cytoplasm] + H2O [cytoplasm] + phosphatidylethanolamine (dihexadec-9enoyl, n-C16:1) [cytoplasm] => ADP [cytoplasm] + H+ [cytoplasm] + phosphatidylethanolamine (dihexadec-9enoyl, n-C16:1) [periplasm] + Phosphate [cytoplasm]
   Genes: msbA

600. phosphatidylethanolamine transport via ABC system (n-C18:0, periplasm)
   ADP [cytoplasm] + H+ [cytoplasm] + phosphatidylethanolamine (dioctadecanoyl, n-C18:0) [periplasm] + Phosphate [cytoplasm] => ATP [cytoplasm] + H2O [cytoplasm] + phosphatidylethanolamine (dioctadecanoyl, n-C18:0) [cytoplasm]
   Genes: msbA

601. phosphatidylethanolamine transport via ABC system (n-C18:1, periplasm)
   ATP [cytoplasm] + H2O [cytoplasm] + phosphatidylethanolamine (dioctadec-11-enoyl, n-C18:1) [cytoplasm] => ADP [cytoplasm] + H+ [cytoplasm] + phosphatidylethanolamine (dioctadec-11-enoyl, n-C18:1) [periplasm] + Phosphate [cytoplasm]
   Genes: msbA

602. phosphatidylglycerol transport via ABC system (n-C12:0, periplasm)
   ATP [cytoplasm] + H2O [cytoplasm] + Phosphatidylglycerol (didodecanoyl, n-C12:0) [cytoplasm] => ADP [cytoplasm] + H+ [cytoplasm] + Phosphatidylglycerol (didodecanoyl, n-C12:0) [periplasm] + Phosphate [cytoplasm]
   Genes: msbA

603. phosphatidylglycerol transport via ABC system (n-C14:0, periplasm)
   ATP [cytoplasm] + H2O [cytoplasm] + Phosphatidylglycerol (ditetradecanoyl, n-C14:0) [cytoplasm] => ADP [cytoplasm] + H+ [cytoplasm] + Phosphatidylglycerol (ditetradecanoyl, n-C14:0) [periplasm] + Phosphate [cytoplasm]
   Genes: msbA

604. phosphatidylglycerol transport via ABC system (n-C14:1, periplasm)
   ATP [cytoplasm] + H2O [cytoplasm] + Phosphatidylglycerol (ditetradec-7-enoyl, n-C14:1) [cytoplasm] => ADP [cytoplasm] + H+ [cytoplasm] + Phosphatidylglycerol (ditetradec-7-enoyl, n-C14:1) [periplasm] + Phosphate [cytoplasm]
   Genes: msbA Closed in the default model.

605. phosphatidylglycerol transport via ABC system (n-C16:0, periplasm)
   ATP [cytoplasm] + H2O [cytoplasm] + Phosphatidylglycerol (dihexadecanoyl, n-C16:0) [cytoplasm] => ADP [cytoplasm] + H+ [cytoplasm] + Phosphatidylglycerol (dihexadecanoyl, n-C16:0) [periplasm] + Phosphate [cytoplasm]
   Genes: msbA Closed in the default model.

606. phosphatidylglycerol transport via ABC system (n-C16:1, periplasm)
   ATP [cytoplasm] + H2O [cytoplasm] + Phosphatidylglycerol (dihexadec-9-enoyl, n-C16:1) [cytoplasm] => ADP [cytoplasm] + H+ [cytoplasm] + Phosphatidylglycerol (dihexadec-9-enoyl, n-C16:1) [periplasm] + Phosphate [cytoplasm]
   Genes: msbA Closed in the default model.

607. phosphatidylglycerol transport via ABC system (n-C18:0, periplasm)
   ATP [cytoplasm] + H2O [cytoplasm] + Phosphatidylglycerol (dioctadecanoyl, n-C18:0) [cytoplasm] => ADP [cytoplasm] + H+ [cytoplasm] + Phosphatidylglycerol (dioctadecanoyl, n-C18:0) [periplasm] + Phosphate [cytoplasm]
   Genes: msbA Closed in the default model.

608. phosphatidylglycerol transport via ABC system (n-C18:1, periplasm)
   ATP [cytoplasm] + H2O [cytoplasm] + Phosphatidylglycerol (dioctadec-11-enoyl, n-C18:1) [cytoplasm] => ADP [cytoplasm] + H+ [cytoplasm] + Phosphatidylglycerol (dioctadec-11-enoyl, n-C18:1) [periplasm] + Phosphate [cytoplasm]
   Genes: msbA Closed in the default model.

609. phosphatidylglycerophosphate transport via ABC system (n-C12:0, periplasm)
   ATP [cytoplasm] + H2O [cytoplasm] + Phosphatidylglycerophosphate (didodecanoyl, n-C12:0) [cytoplasm] => ADP [cytoplasm] + H+ [cytoplasm] + Phosphatidylglycerophosphate (didodecanoyl, n-C12:0) [periplasm] + Phosphate [cytoplasm]
   Genes: msbA Closed in the default model.

610. phosphatidylglycerophosphate transport via ABC system (n-C14:0, periplasm)
   ATP [cytoplasm] + H2O [cytoplasm] + Phosphatidylglycerophosphate (ditetradecanoyl, n-C14:0) [cytoplasm] => ADP [cytoplasm] + H+ [cytoplasm] + Phosphatidylglycerophosphate (ditetradecanoyl, n-C14:0) [periplasm] + Phosphate [cytoplasm]
   Genes: msbA Closed in the default model.